# TCA Cycle (SMP0511189)

Organism: Bacteroides sp. 2_1_33B
Category: Metabolite Pathway / Metabolic
Propagated by homology from SMP0000802

## Summary
The citric acid cycle (also named tricarboxylic acid (TCA) cycle or the Krebs cycle), is a collection of 9 enzyme-catalyzed chemical reactions that occur in all living cells undergoing aerobic respiration. The citric acid cycle itself was officially identified in 1937 by Hans Adolf Krebs, who received the Nobel Prize for this discovery in 1953. In eukaryotes, the citric acid cycle occurs in the mitochondria. In prokaryotes, the TCA cycle occurs in the cytoplasm. The TCA cycle starts with acetyl-CoA, which is the “fuel†for the entire cycle. This important molecule comes from the breakdown of glycogen (a stored form of glucose), fats, and many amino acids. At beginning, acetyl-CoA first transfers its 2-carbon acetyl group to the 4-carbon acceptor compound called oxaloacetate to form the 6-carbon compound (citrate) for which the cycle is named. The resulting citrate will have numbers of chemical transformations, whereby it loses one carboxyl group (leading to the 5-carbon compound called alpha-ketoglutarate) and then a second carboxyl group (leading to the 4-carbon compound called succinate). Succinate molecule is further oxidized to fumarate, then malate and finally oxaloacetate. The regeneration of the 4-carbon oxaloacetate, allows the TCA cycle to continue. Oxidation step generates energy that is transferring energy-rich electrons for NAD+ to form NADH in TCA cycle. Each acetyl group will generate 3 NADH in TCA cycle.